One subsystem of protein (wtscott31/megasphaera-mjr8396c-gem), a genome-scale metabolic model of an organism or community that the file does not name: 6 reactions and 6 genes.

1. Lactose galactohydrolase, EC 3.2.1.23
   H2O + LACT => D-Glucose + Galactose  (cytosol)
   Genes: WP_038443813.1 or WP_038445177.1 or WP_038445200.1 or WP_038445241.1 or WP_038445262.1 or WP_038445269.1
   KEGG R01100, R06114; MetaNetX MNXR101000

2. Lactose galactohydrolase, EC 3.2.1.108
   H2O + beta-Lactose => beta-D-Glucose + beta D-Galactose  (cytosol)
   Genes: WP_038445241.1 or WP_038445269.1

3. Lactose galactohydrolase, EC 3.2.1.23
   H2O + LACT => Galactose + ALPHA-D-GLUCOSE  (cytosol)
   Genes: WP_038443813.1 or WP_038445177.1 or WP_038445200.1 or WP_038445241.1 or WP_038445262.1 or WP_038445269.1

4. Lactose galactohydrolase, EC 3.2.1.108
   H2O + LACT => beta D-Galactose + ALPHA-D-GLUCOSE  (cytosol)
   Genes: WP_038445241.1 or WP_038445269.1

5. Lactase, EC 3.2.1.108
   H2O + LACT => beta-D-Glucose + beta D-Galactose  (cytosol)
   Genes: WP_038445241.1 or WP_038445269.1

6. Lactose galactohydrolase, EC 3.2.1.108
   H2O + beta-Lactose => D-Glucose + Galactose  (cytosol)
   Genes: WP_038445241.1 or WP_038445269.1

Genes: WP_038443813.1, WP_038445177.1, WP_038445200.1, WP_038445241.1, WP_038445262.1, WP_038445269.1

Subsystem: lactose degradation III